AGORA2 Providencia stuartii FDAARGOS 87: Alanine and aspartate metabolism
Organism: Providencia stuartii FDAARGOS 87
9 reactions and 13 genes.
Reactions are grouped by the subsystem they have in other AGORA2 strains.

1. Alanine Racemase, EC 5.1.1.1
   L-alanine <=> D-alanine  (cytoplasm)
   Genes: Providencia_stuartii_FDAARGOS_87__.RAST.CDS.2019 or Providencia_stuartii_FDAARGOS_87__.RAST.CDS.451 or Providencia_stuartii_FDAARGOS_87__.RAST.CDS.492

2. D-alanine--D-alanine ligase (EC 6.3.2.4)
   2 D-alanine + ATP => ADP + D-Alanyl-D-alanine + H+ + phosphate  (cytoplasm)

3. D-Amino acid dehydrogenase, EC 1.4.99.1
   D-alanine + FAD + H2O => FADH2 + Ammonium + Pyruvate  (cytoplasm)
   Genes: Providencia_stuartii_FDAARGOS_87__.RAST.CDS.1466 or Providencia_stuartii_FDAARGOS_87__.RAST.CDS.452

4. Argininosuccinate Lyase, EC 4.3.2.1
   N(omega)-(L-Arginino)succinate <=> L-arginine + Fumarate  (cytoplasm)
   Genes: Providencia_stuartii_FDAARGOS_87__.RAST.CDS.2687

5. Argininosuccinate Synthase, EC 6.3.4.5
   L-aspartate + ATP + L-citrulline => AMP + N(omega)-(L-Arginino)succinate + H+ + Diphosphate  (cytoplasm)
   Genes: Providencia_stuartii_FDAARGOS_87__.RAST.CDS.2686

6. asparagine synthetase, EC 6.3.1.1
   L-aspartate + ATP + Ammonium => AMP + L-asparagine + H+ + Diphosphate  (cytoplasm)
   Genes: Providencia_stuartii_FDAARGOS_87__.RAST.CDS.2488

7. L-Asparagine Amidohydrolase / Cyanoamino Acid Metabolism / Nitrogen Metabolism Ec:3.5.1.1 Ec:3.5.1.38
   L-asparagine + H2O => L-aspartate + Ammonium  (cytoplasm)
   Genes: Providencia_stuartii_FDAARGOS_87__.RAST.CDS.3884

8. L-aspartase, EC 4.3.1.1
   L-aspartate => Fumarate + Ammonium  (cytoplasm)
   Genes: Providencia_stuartii_FDAARGOS_87__.RAST.CDS.3169

9. Aspartate Transaminase, EC 2.6.1.1
   2-Oxoglutarate + L-aspartate <=> L-glutamate + Oxaloacetate  (cytoplasm)
   Genes: Providencia_stuartii_FDAARGOS_87__.RAST.CDS.309 or Providencia_stuartii_FDAARGOS_87__.RAST.CDS.261 or Providencia_stuartii_FDAARGOS_87__.RAST.CDS.3918